fatty acid beta-oxidation I in an organism or community that the file does not name
Subsystem of output_orthofinder_from_HS (PaulineGHG/aucomana), a genome-scale metabolic model of an organism or community that the file does not name. It holds 6 reactions and 5 genes.

1. 2,3,4-saturated fatty acyl-CoA synthetase (ACYLCOASYN-RXN)
   ATP + a 2,3,4-saturated fatty acid + coenzyme A → a 2,3,4-saturated fatty acyl CoA + diphosphate + AMP  (cytosol)
   Genes: SF1423

2. fatty oxidation complex, alpha subunit FadB (ENOYL-COA-DELTA-ISOM-RXN)
   a (3Z)-alk-3-enoyl-CoA ⇌ a (2E)-2-enoyl-CoA  (cytosol)
   Genes: SF3922

3. enoyl-CoA hydratase (ENOYL-COA-HYDRAT-RXN)
   a (2E)-2-enoyl-CoA + H2O → a 2,3,4-saturated (3S)-3-hydroxyacyl-CoA  (cytosol)
   Genes: (SF3922) or (SF2419)

4. fatty oxidation complex, alpha subunit FadJ (OHACYL-COA-DEHYDROG-RXN)
   a 2,3,4-saturated (3S)-3-hydroxyacyl-CoA + NAD+ → NADH + a 2,3,4-saturated 3-oxoacyl-CoA + H+  (cytosol)
   Genes: (SF3922) or (SF2419)

5. beta-ketoadipyl CoA thiolase (KETOACYLCOATHIOL-RXN)
   coenzyme A + a 2,3,4-saturated 3-oxoacyl-CoA → a 2,3,4-saturated fatty acyl CoA + acetyl-CoA  (cytosol)
   Genes: (SF3921) or (SF2420)

6. fatty oxidation complex, alpha subunit FadJ (OHBUTYRYL-COA-EPIM-RXN)
   a 2,3,4-saturated (3R)-3-hydroxyacyl-CoA ⇌ a 2,3,4-saturated (3S)-3-hydroxyacyl-CoA  (cytosol)
   Genes: (SF3922) or (SF2419)